A KEGG organism pathway
Organism: Beijerinckia indica (Prokaryotes > Bacteria > Alphaproteobacteria > Beijerinckia) (part 2 of 7)
The steps and any description are KEGG's general ones. This genome's genes are matched to them by orthology.

Reaction sequence 9:
3. 3-Dehydroquinate <=> 3-Dehydroshikimate. 3-Dehydroquinate <=> 3-Dehydroshikimate + H2O (R03084, EC 4.2.1.10). Catalysed by 3-dehydroquinate dehydratase I: Bind_2125.
4. 3-Dehydroshikimate <=> Shikimate. Shikimate + NADP+ <=> 3-Dehydroshikimate + NADPH + H+ (R02413, EC 1.1.1.25). Catalysed by shikimate dehydrogenase: Bind_3294, Bind_3572.
5. Shikimate <=> Shikimate 3-phosphate. ATP + Shikimate <=> ADP + Shikimate 3-phosphate (R02412, EC 2.7.1.71). Catalysed by shikimate kinase / 3-dehydroquinate synthase: Bind_0354.
6. Shikimate 3-phosphate <=> 5-O-(1-Carboxyvinyl)-3-phosphoshikimate. Phosphoenolpyruvate + Shikimate 3-phosphate <=> Orthophosphate + 5-O-(1-Carboxyvinyl)-3-phosphoshikimate (R03460, EC 2.5.1.19). Catalysed by 3-phosphoshikimate 1-carboxyvinyltransferase: Bind_1630.
7. 5-O-(1-Carboxyvinyl)-3-phosphoshikimate <=> Chorismate. 5-O-(1-Carboxyvinyl)-3-phosphoshikimate <=> Chorismate + Orthophosphate (R01714, EC 4.2.3.5). Catalysed by chorismate synthase: Bind_1868.

Reaction sequence 10:
1. D-Fructose 6-phosphate <=> D-Glucosamine 6-phosphate. L-Glutamine + D-Fructose 6-phosphate <=> L-Glutamate + D-Glucosamine 6-phosphate (R00768, EC 2.6.1.16). Catalysed by glutamine---fructose-6-phosphate transaminase (isomerizing): Bind_1801.
2. D-Glucosamine 6-phosphate <=> alpha-D-Glucosamine 1-phosphate. alpha-D-Glucosamine 1-phosphate <=> D-Glucosamine 6-phosphate (R02060, EC 5.4.2.10). Catalysed by phosphoglucosamine mutase: Bind_3635.
3. alpha-D-Glucosamine 1-phosphate <=> N-Acetyl-alpha-D-glucosamine 1-phosphate. Acetyl-CoA + alpha-D-Glucosamine 1-phosphate <=> CoA + N-Acetyl-alpha-D-glucosamine 1-phosphate (R05332, EC 2.3.1.157). Catalysed by bifunctional UDP-N-acetylglucosamine pyrophosphorylase / glucosamine-1-phosphate N-acetyltransferase: Bind_1802.
4. N-Acetyl-alpha-D-glucosamine 1-phosphate <=> UDP-N-acetyl-alpha-D-glucosamine. UTP + N-Acetyl-alpha-D-glucosamine 1-phosphate <=> Diphosphate + UDP-N-acetyl-alpha-D-glucosamine (R00416, EC 2.7.7.23). Catalysed by bifunctional UDP-N-acetylglucosamine pyrophosphorylase / glucosamine-1-phosphate N-acetyltransferase: Bind_1802.
5. UDP-N-acetyl-alpha-D-glucosamine <=> UDP-N-acetyl-3-(1-carboxyvinyl)-D-glucosamine. Phosphoenolpyruvate + UDP-N-acetyl-alpha-D-glucosamine <=> UDP-N-acetyl-3-(1-carboxyvinyl)-D-glucosamine + Orthophosphate (R00660, EC 2.5.1.7). Catalysed by UDP-N-acetylglucosamine 1-carboxyvinyltransferase: Bind_2720.
6. UDP-N-acetyl-3-(1-carboxyvinyl)-D-glucosamine <=> UDP-N-acetylmuramate. UDP-N-acetylmuramate + NAD+ <=> UDP-N-acetyl-3-(1-carboxyvinyl)-D-glucosamine + NADH + H+ (R03191, EC 1.3.1.98). Catalysed by UDP-N-acetylmuramate dehydrogenase: Bind_0694. Alternatively: UDP-N-acetylmuramate + NADP+ <=> UDP-N-acetyl-3-(1-carboxyvinyl)-D-glucosamine + NADPH + H+ (R03192, EC 1.3.1.98). Catalysed by UDP-N-acetylmuramate dehydrogenase: Bind_0694.

Reaction sequence 11:
1. Chorismate <=> Anthranilate. Chorismate + Ammonia <=> Anthranilate + Pyruvate + H2O (R00985, EC 4.1.3.27). Catalysed by anthranilate synthase component I: Bind_1448; anthranilate synthase component II: Bind_1445. Alternatively: Chorismate + L-Glutamine <=> Anthranilate + Pyruvate + L-Glutamate (R00986, EC 4.1.3.27). Catalysed by anthranilate synthase component I: Bind_1448; anthranilate synthase component II: Bind_1445.
2. Anthranilate <=> N-(5-Phospho-D-ribosyl)anthranilate. N-(5-Phospho-D-ribosyl)anthranilate + Diphosphate <=> Anthranilate + 5-Phospho-alpha-D-ribose 1-diphosphate (R01073, EC 2.4.2.18). Catalysed by anthranilate phosphoribosyltransferase: Bind_1444.
3. N-(5-Phospho-D-ribosyl)anthranilate <=> 1-(2-Carboxyphenylamino)-1-deoxy-D-ribulose 5-phosphate (R03509, EC 5.3.1.24). Catalysed by phosphoribosylanthranilate isomerase: Bind_2926.
4. 1-(2-Carboxyphenylamino)-1-deoxy-D-ribulose 5-phosphate <=> Indoleglycerol phosphate. 1-(2-Carboxyphenylamino)-1-deoxy-D-ribulose 5-phosphate <=> Indoleglycerol phosphate + CO2 + H2O (R03508, EC 4.1.1.48). Catalysed by indole-3-glycerol phosphate synthase: Bind_1416, Bind_1560.
5. Indoleglycerol phosphate <=> L-Tryptophan. L-Serine + Indoleglycerol phosphate <=> L-Tryptophan + D-Glyceraldehyde 3-phosphate + H2O (R02722, EC 4.2.1.20). Catalysed by tryptophan synthase alpha chain: Bind_1988; tryptophan synthase beta chain: Bind_1990.

Reaction sequence 12:
1. L-Glutamate <=> N-Acetyl-L-glutamate. Acetyl-CoA + L-Glutamate <=> CoA + N-Acetyl-L-glutamate (R00259, EC 2.3.1.1). Catalysed by glutamate N-acetyltransferase / amino-acid N-acetyltransferase: Bind_3659; N-acetylglutamate synthase: Bind_3334.
2. N-Acetyl-L-glutamate <=> N-Acetyl-L-glutamate 5-phosphate. ATP + N-Acetyl-L-glutamate <=> ADP + N-Acetyl-L-glutamate 5-phosphate (R02649, EC 2.7.2.8). Catalysed by acetylglutamate kinase: Bind_3330.
3. N-Acetyl-L-glutamate 5-phosphate <=> N-Acetyl-L-glutamate 5-semialdehyde. N-Acetyl-L-glutamate 5-semialdehyde + Orthophosphate + NADP+ <=> N-Acetyl-L-glutamate 5-phosphate + NADPH + H+ (R03443, EC 1.2.1.38). Catalysed by N-acetyl-gamma-glutamyl-phosphate reductase: Bind_1380.
4. N-Acetyl-L-glutamate 5-semialdehyde <=> N-Acetylornithine. N-Acetylornithine + 2-Oxoglutarate <=> N-Acetyl-L-glutamate 5-semialdehyde + L-Glutamate (R02283, EC 2.6.1.11). Catalysed by acetylornithine/N-succinyldiaminopimelate aminotransferase: Bind_0150.
5. N-Acetylornithine <=> L-Ornithine. N-Acetylornithine + H2O <=> Acetate + L-Ornithine (R00669, EC 3.5.1.16). Catalysed by acetylornithine deacetylase: Bind_1040. Alternatively: N-Acetylornithine + L-Glutamate <=> L-Ornithine + N-Acetyl-L-glutamate (R02282, EC 2.3.1.35). Catalysed by glutamate N-acetyltransferase / amino-acid N-acetyltransferase: Bind_3659.

Reaction sequence 13:
1. Acetyl-CoA + Oxaloacetate <=> Citrate. Reaction R00351 (Bind_1409, Bind_2580), as in step 1 of reaction sequence 2.
2. Citrate <=> cis-Aconitate. Reaction R01325 (Bind_0908, Bind_1181), as in step 2 of reaction sequence 2.
3. cis-Aconitate <=> Isocitrate. Reaction R01900 (Bind_0908, Bind_1181), as in step 2 of reaction sequence 2.
4. Isocitrate <=> Glyoxylate. Isocitrate <=> Succinate + Glyoxylate (R00479, EC 4.1.3.1). Catalysed by isocitrate/methylisocitrate lyase: Bind_0047.
5. Acetyl-CoA + Glyoxylate <=> (S)-Malate. (S)-Malate + CoA <=> Acetyl-CoA + H2O + Glyoxylate (R00472, EC 2.3.3.9). Catalysed by malate synthase: Bind_1885, Bind_1898.
6. (S)-Malate <=> Oxaloacetate. Reaction R00342 (Bind_3604), as in step 10 of reaction sequence 2.

Reaction sequence 14:
1. Glycerone phosphate <=> D-Glyceraldehyde 3-phosphate. D-Glyceraldehyde 3-phosphate <=> Glycerone phosphate (R01015, EC 5.3.1.1). Catalysed by triosephosphate isomerase (TIM): Bind_1450.
2. D-Glyceraldehyde 3-phosphate <=> 3-Phospho-D-glyceroyl phosphate. D-Glyceraldehyde 3-phosphate + Orthophosphate + NAD+ <=> 3-Phospho-D-glyceroyl phosphate + NADH + H+ (R01061, EC 1.2.1.12). Catalysed by glyceraldehyde 3-phosphate dehydrogenase (phosphorylating): Bind_3468.
3. 3-Phospho-D-glyceroyl phosphate <=> 3-Phospho-D-glycerate. ATP + 3-Phospho-D-glycerate <=> ADP + 3-Phospho-D-glyceroyl phosphate (R01512, EC 2.7.2.3). Catalysed by phosphoglycerate kinase: Bind_3467.
4. 3-Phospho-D-glycerate <=> 2-Phospho-D-glycerate. 2-Phospho-D-glycerate <=> 3-Phospho-D-glycerate (R01518, EC 5.4.2.11). Catalysed by 2,3-bisphosphoglycerate-dependent phosphoglycerate mutase: Bind_0494.
5. 2-Phospho-D-glycerate <=> Phosphoenolpyruvate. 2-Phospho-D-glycerate <=> Phosphoenolpyruvate + H2O (R00658, EC 4.2.1.11). Catalysed by enolase 1/2/3: Bind_1466.
6. Phosphoenolpyruvate <=> Pyruvate. ATP + Pyruvate <=> ADP + Phosphoenolpyruvate (R00200, EC 2.7.1.40). Catalysed by pyruvate kinase: Bind_0630, Bind_1864, Bind_2858.

Reaction sequence 15:
1. L-Aspartate <=> 4-Phospho-L-aspartate. Reaction R00480 (Bind_0891), as in step 1 of reaction sequence 7.
2. 4-Phospho-L-aspartate <=> L-Aspartate 4-semialdehyde. Reaction R02291 (Bind_1186), as in step 2 of reaction sequence 7.
3. L-Aspartate 4-semialdehyde <=> L-Homoserine. L-Homoserine + NAD+ <=> L-Aspartate 4-semialdehyde + NADH + H+ (R01773, EC 1.1.1.3). Catalysed by homoserine dehydrogenase: Bind_1387. Alternatively: L-Homoserine + NADP+ <=> L-Aspartate 4-semialdehyde + NADPH + H+ (R01775, EC 1.1.1.3). Catalysed by homoserine dehydrogenase: Bind_1387.
4. L-Homoserine <=> O-Phospho-L-homoserine. ATP + L-Homoserine <=> ADP + O-Phospho-L-homoserine (R01771, EC 2.7.1.39). Catalysed by homoserine kinase type II: Bind_2334.
5. O-Phospho-L-homoserine <=> L-Threonine. O-Phospho-L-homoserine + H2O <=> L-Threonine + Orthophosphate (R01466, EC 4.2.3.1). Catalysed by threonine synthase: Bind_0722.

Reaction sequence 16:
1. IMP <=> Xanthosine 5'-phosphate. IMP + NAD+ + H2O <=> Xanthosine 5'-phosphate + NADH + H+ (R01130, EC 1.1.1.205). Catalysed by IMP dehydrogenase: Bind_1923.
2. Xanthosine 5'-phosphate <=> GMP. ATP + Xanthosine 5'-phosphate + Ammonia <=> AMP + Diphosphate + GMP (R01230, EC 6.3.5.2). Catalysed by GMP synthase (glutamine-hydrolysing): Bind_1413, Bind_2895, Bind_3243. Alternatively: ATP + Xanthosine 5'-phosphate + L-Glutamine + H2O <=> AMP + Diphosphate + GMP + L-Glutamate (R01231, EC 6.3.5.2). Catalysed by GMP synthase (glutamine-hydrolysing): Bind_1413, Bind_2895, Bind_3243.
3. GMP <=> GDP. ATP + GMP <=> ADP + GDP (R00332, EC 2.7.4.8). Catalysed by guanylate kinase: Bind_1290.
4. GDP <=> GTP. ATP + GDP <=> ADP + GTP (R00330, EC 2.7.4.6). Catalysed by nucleoside-diphosphate kinase: Bind_2433.

Reaction sequence 17:
1. UMP <=> UDP. ATP + UMP <=> ADP + UDP (R00158, EC 2.7.4.22). Catalysed by uridylate kinase: Bind_0301.
2. UDP <=> UTP. ATP + UDP <=> ADP + UTP (R00156, EC 2.7.4.6). Catalysed by nucleoside-diphosphate kinase: Bind_2433.
3. UTP <=> CTP. ATP + UTP + Ammonia <=> ADP + Orthophosphate + CTP (R00571, EC 6.3.4.2). Catalysed by CTP synthase: Bind_1452. Alternatively: ATP + UTP + L-Glutamine + H2O <=> ADP + Orthophosphate + CTP + L-Glutamate (R00573, EC 6.3.4.2). Catalysed by CTP synthase: Bind_1452.
4. CTP <=> CDP. ATP + CDP <=> ADP + CTP (R00570, EC 2.7.4.6). Catalysed by nucleoside-diphosphate kinase: Bind_2433.

Reaction sequence 18:
1. L-Aspartate <=> Iminoaspartate. L-Aspartate + Oxygen <=> Iminoaspartate + Hydrogen peroxide (R00481, EC 1.4.3.16). Catalysed by L-aspartate oxidase: Bind_3493.
2. Iminoaspartate <=> Quinolinate. Quinolinate + 2 H2O + Orthophosphate <=> Iminoaspartate + Glycerone phosphate (R04292, EC 2.5.1.72). Catalysed by quinolinate synthase: Bind_3494.
3. Quinolinate <=> Nicotinate D-ribonucleotide. Nicotinate D-ribonucleotide + Diphosphate + CO2 <=> Quinolinate + 5-Phospho-alpha-D-ribose 1-diphosphate (R03348, EC 2.4.2.19). Catalysed by nicotinate-nucleotide pyrophosphorylase (carboxylating): Bind_3492.
4. Nicotinate D-ribonucleotide <=> Deamino-NAD+. ATP + Nicotinate D-ribonucleotide <=> Diphosphate + Deamino-NAD+ (R03005, EC 2.7.7.18). Catalysed by nicotinate-nucleotide adenylyltransferase: Bind_0412.
5. Deamino-NAD+ <=> NAD+. ATP + Deamino-NAD+ + Ammonia <=> AMP + Diphosphate + NAD+ (R00189, EC 6.3.1.5). Catalysed by NAD+ synthase: Bind_0753.

Reaction sequence 19:
1. Pantothenate <=> D-4'-Phosphopantothenate. ATP + Pantothenate <=> ADP + D-4'-Phosphopantothenate (R03018, EC 2.7.1.33). Catalysed by type I pantothenate kinase: Bind_0241.
2. D-4'-Phosphopantothenate <=> (R)-4'-Phosphopantothenoyl-L-cysteine. CTP + D-4'-Phosphopantothenate + L-Cysteine <=> CMP + Diphosphate + (R)-4'-Phosphopantothenoyl-L-cysteine (R04231, EC 6.3.2.5). Catalysed by phosphopantothenoylcysteine decarboxylase / phosphopantothenate---cysteine ligase: Bind_2910.
3. (R)-4'-Phosphopantothenoyl-L-cysteine <=> Pantetheine 4'-phosphate. (R)-4'-Phosphopantothenoyl-L-cysteine <=> Pantetheine 4'-phosphate + CO2 (R03269, EC 4.1.1.36). Catalysed by phosphopantothenoylcysteine decarboxylase / phosphopantothenate---cysteine ligase: Bind_2910.
4. Pantetheine 4'-phosphate <=> Dephospho-CoA. ATP + Pantetheine 4'-phosphate <=> Diphosphate + Dephospho-CoA (R03035, EC 2.7.7.3). Catalysed by pantetheine-phosphate adenylyltransferase: Bind_2344.
5. Dephospho-CoA <=> CoA. ATP + Dephospho-CoA <=> ADP + CoA (R00130, EC 2.7.1.24). Catalysed by dephospho-CoA kinase: Bind_3197.

Reaction sequence 20:
1. Pimeloyl-[acyl-carrier protein] <=> 8-Amino-7-oxononanoate. Pimeloyl-[acyl-carrier protein] + L-Alanine <=> 8-Amino-7-oxononanoate + Acyl-carrier protein + CO2 (R10124, EC 2.3.1.47). Catalysed by 8-amino-7-oxononanoate synthase: Bind_0814, Bind_3012.
2. New starting compound: Pimeloyl-CoA <=> 8-Amino-7-oxononanoate. Pimeloyl-CoA + L-Alanine <=> 8-Amino-7-oxononanoate + CoA + CO2 (R03210, EC 2.3.1.47). Catalysed by 8-amino-7-oxononanoate synthase: Bind_0814, Bind_3012.
3. 8-Amino-7-oxononanoate <=> 7,8-Diaminononanoate. S-Adenosyl-L-methionine + 8-Amino-7-oxononanoate <=> S-Adenosyl-4-methylthio-2-oxobutanoate + 7,8-Diaminononanoate (R03231, EC 2.6.1.62). Catalysed by adenosylmethionine---8-amino-7-oxononanoate aminotransferase: Bind_0815.
4. 7,8-Diaminononanoate <=> Dethiobiotin. ATP + 7,8-Diaminononanoate + CO2 <=> ADP + Orthophosphate + Dethiobiotin (R03182, EC 6.3.3.3). Catalysed by dethiobiotin synthetase: Bind_0813.
5. Dethiobiotin <=> Biotin. Dethiobiotin + Sulfur donor + 2 S-Adenosyl-L-methionine + 2 e- + 2 H+ <=> Biotin + 2 L-Methionine + 2 5'-Deoxyadenosine (R01078, EC 2.8.1.6). Catalysed by biotin synthase: Bind_0535.

Reaction sequence 21:
1. GTP <=> (8S)-3',8-Cyclo-7,8-dihydroguanosine 5'-triphosphate. GTP + S-Adenosyl-L-methionine + Reduced acceptor <=> (8S)-3',8-Cyclo-7,8-dihydroguanosine 5'-triphosphate + 5'-Deoxyadenosine + L-Methionine + Acceptor (R09394, EC 4.1.99.22). Catalysed by GTP 3',8-cyclase: Bind_1785.
2. (8S)-3',8-Cyclo-7,8-dihydroguanosine 5'-triphosphate <=> Precursor Z. (8S)-3',8-Cyclo-7,8-dihydroguanosine 5'-triphosphate + H2O <=> Precursor Z + Diphosphate (R11372, EC 4.6.1.17). Catalysed by cyclic pyranopterin monophosphate synthase: Bind_1417.
3. Precursor Z <=> Molybdopterin. Precursor Z + 2 Thiocarboxy-[sulfur-carrier protein] <=> Molybdopterin + 2 Sulfur-carrier protein (R09395, EC 2.8.1.12). Catalysed by molybdopterin synthase catalytic subunit: Bind_1715.
4. Molybdopterin <=> Adenylated molybdopterin. ATP + Molybdopterin <=> Diphosphate + Adenylated molybdopterin (R09726, EC 2.7.7.75). Catalysed by molybdopterin adenylyltransferase: Bind_3282.
5. Adenylated molybdopterin <=> Molybdoenzyme molybdenum cofactor. Adenylated molybdopterin + Molybdate <=> Molybdoenzyme molybdenum cofactor + AMP + H2O (R09735, EC 2.10.1.1). Catalysed by molybdopterin molybdotransferase: Bind_0992, Bind_1418.

Reaction sequence 22:
1. IMP <=> N6-(1,2-Dicarboxyethyl)-AMP. GTP + IMP + L-Aspartate <=> GDP + Orthophosphate + N6-(1,2-Dicarboxyethyl)-AMP (R01135, EC 6.3.4.4). Catalysed by adenylosuccinate synthase: Bind_0262.
2. N6-(1,2-Dicarboxyethyl)-AMP <=> AMP. N6-(1,2-Dicarboxyethyl)-AMP <=> Fumarate + AMP (R01083, EC 4.3.2.2). Catalysed by adenylosuccinate lyase: Bind_2682.
3. AMP <=> ADP. ATP + AMP <=> 2 ADP (R00127, EC 2.7.4.3). Catalysed by adenylate kinase: Bind_1375, Bind_2000.
4. ADP <=> ATP. ATP + NDP <=> ADP + Nucleoside triphosphate (R00331, EC 2.7.4.6). Catalysed by nucleoside-diphosphate kinase: Bind_2433.

Reaction sequence 23:
1. Tetrahydrofolate <=> 5,10-Methylenetetrahydrofolate. 5,10-Methylenetetrahydrofolate + Glycine + H2O <=> Tetrahydrofolate + L-Serine (R00945, EC 2.1.2.1). Catalysed by glycine hydroxymethyltransferase: Bind_1225.
2. 5,10-Methylenetetrahydrofolate <=> 5,10-Methenyltetrahydrofolate. 5,10-Methylenetetrahydrofolate + NADP+ <=> 5,10-Methenyltetrahydrofolate + NADPH (R01220, EC 1.5.1.5). Catalysed by methylenetetrahydrofolate dehydrogenase (NADP+) / methenyltetrahydrofolate cyclohydrolase: Bind_0805.
3. 5,10-Methenyltetrahydrofolate <=> 10-Formyltetrahydrofolate. 5,10-Methenyltetrahydrofolate + H2O <=> 10-Formyltetrahydrofolate + H+ (R01655, EC 3.5.4.9). Catalysed by methylenetetrahydrofolate dehydrogenase (NADP+) / methenyltetrahydrofolate cyclohydrolase: Bind_0805.
4. 10-Formyltetrahydrofolate <=> Tetrahydrofolate. Tetrahydrofolate + Formate + ATP <=> ADP + Orthophosphate + 10-Formyltetrahydrofolate (R00943, EC 6.3.4.3). Catalysed by formate--tetrahydrofolate ligase: Bind_1654.

Reaction sequence 24:
1. beta-D-Glucose 6-phosphate <=> D-Glucono-1,5-lactone 6-phosphate. Reaction R02736 (Bind_0458, Bind_2867), as in step 1 of reaction sequence 3.
2. D-Glucono-1,5-lactone 6-phosphate <=> 6-Phospho-D-gluconate. Reaction R02035 (Bind_0456, Bind_0259, Bind_2543), as in step 2 of reaction sequence 3.
3. 6-Phospho-D-gluconate <=> 2-Dehydro-3-deoxy-6-phospho-D-gluconate. 6-Phospho-D-gluconate <=> 2-Dehydro-3-deoxy-6-phospho-D-gluconate + H2O (R02036, EC 4.2.1.12). Catalysed by phosphogluconate dehydratase: Bind_2868.
4. 2-Dehydro-3-deoxy-6-phospho-D-gluconate <=> D-Glyceraldehyde 3-phosphate + Pyruvate (R05605, EC 4.1.2.14). Catalysed by 2-dehydro-3-deoxyphosphogluconate aldolase / (4S)-4-hydroxy-2-oxoglutarate aldolase: Bind_0629, Bind_2869.

Reaction sequence 25:
1. Sulfate <=> Adenylyl sulfate. ATP + Sulfate <=> Diphosphate + Adenylyl sulfate (R00529, EC 2.7.7.4). Catalysed by bifunctional enzyme CysN/CysC: Bind_0070; sulfate adenylyltransferase subunit 2: Bind_0071.
2. Adenylyl sulfate <=> 3'-Phosphoadenylyl sulfate. ATP + Adenylyl sulfate <=> ADP + 3'-Phosphoadenylyl sulfate (R00509, EC 2.7.1.25). Catalysed by bifunctional enzyme CysN/CysC: Bind_0070.
3. 3'-Phosphoadenylyl sulfate <=> Sulfite. Thioredoxin + 3'-Phosphoadenylyl sulfate <=> Thioredoxin disulfide + Sulfite + Adenosine 3',5'-bisphosphate (R02021, EC 1.8.4.8). Catalysed by phosphoadenosine phosphosulfate reductase: Bind_2262.
4. Sulfite <=> Hydrogen sulfide. Hydrogen sulfide + 3 NADP+ + 3 H2O <=> Sulfite + 3 NADPH + 3 H+ (R00858, EC 1.8.1.2). Catalysed by sulfite reductase (NADPH) flavoprotein alpha-component: Bind_1969; sulfite reductase (NADPH) hemoprotein beta-component: Bind_2261.

Reaction sequence 26:
1. Glycine + Lipoylprotein <=> [Protein]-S8-aminomethyldihydrolipoyllysine + CO2 (R03425, EC 1.4.4.2). Catalysed by glycine cleavage system P protein (glycine dehydrogenase) subunit 1: Bind_0735; glycine cleavage system P protein (glycine dehydrogenase) subunit 2: Bind_0736.
2. [Protein]-S8-aminomethyldihydrolipoyllysine + Tetrahydrofolate <=> Dihydrolipoylprotein + 5,10-Methylenetetrahydrofolate + Ammonia (R04125, EC 2.1.2.10). Catalysed by glycine cleavage system T protein (aminomethyltransferase): Bind_0733.
3. Dihydrolipoylprotein <=> Lipoylprotein. Dihydrolipoylprotein + NAD+ <=> Lipoylprotein + NADH + H+ (R03815, EC 1.8.1.4). Catalysed by dihydrolipoyl dehydrogenase: Bind_1508, Bind_3609.
4. From the substrate of step 2: Glycine + Tetrahydrofolate <=> Ammonia + 5,10-Methylenetetrahydrofolate. Glycine + Tetrahydrofolate + NAD+ <=> 5,10-Methylenetetrahydrofolate + Ammonia + CO2 + NADH + H+ (R01221, EC 1.4.1.27). Catalysed by glycine cleavage system P protein (glycine dehydrogenase) subunit 1: Bind_0735; glycine cleavage system P protein (glycine dehydrogenase) subunit 2: Bind_0736; dihydrolipoyl dehydrogenase: Bind_1508, Bind_3609; glycine cleavage system T protein (aminomethyltransferase): Bind_0733; glycine cleavage system H protein: Bind_0734.

Reaction sequence 27:
1. 3-Methyl-2-oxobutanoic acid + Acetyl-CoA <=> alpha-Isopropylmalate. alpha-Isopropylmalate + CoA <=> Acetyl-CoA + 3-Methyl-2-oxobutanoic acid + H2O (R01213, EC 2.3.3.13). Catalysed by 2-isopropylmalate synthase: Bind_0596, Bind_1913.
2. alpha-Isopropylmalate => (2R,3S)-3-Isopropylmalate. alpha-Isopropylmalate <=> 2-Isopropylmaleate + H2O (R03968, EC 4.2.1.33). Catalysed by 3-isopropylmalate/(R)-2-methylmalate dehydratase large subunit: Bind_2103, Bind_3457; 3-isopropylmalate/(R)-2-methylmalate dehydratase small subunit: Bind_0216, Bind_3458. Then: (2R,3S)-3-Isopropylmalate <=> 2-Isopropylmaleate + H2O (R04001, EC 4.2.1.33). Catalysed by 3-isopropylmalate/(R)-2-methylmalate dehydratase large subunit: Bind_2103, Bind_3457; 3-isopropylmalate/(R)-2-methylmalate dehydratase small subunit: Bind_0216, Bind_3458.
3. (2R,3S)-3-Isopropylmalate <=> 4-Methyl-2-oxopentanoate. (2R,3S)-3-Isopropylmalate + NAD+ <=> (2S)-2-Isopropyl-3-oxosuccinate + NADH + H+ (R04426, EC 1.1.1.85). Catalysed by 3-isopropylmalate dehydrogenase: Bind_1182. Then: 4-Methyl-2-oxopentanoate + CO2 <=> (2S)-2-Isopropyl-3-oxosuccinate (R01652). Non-enzymatic.

Reaction sequence 28 (genes listed for only part of it):
1. Acetyl-CoA <=> Malonyl-CoA. ATP + Acetyl-CoA + HCO3- <=> ADP + Orthophosphate + Malonyl-CoA (R00742, EC 6.4.1.2). Catalysed by acetyl-CoA carboxylase, biotin carboxylase subunit: Bind_1338, Bind_3891; acetyl-CoA carboxylase carboxyl transferase subunit alpha: Bind_2918; acetyl-CoA carboxylase carboxyl transferase subunit beta: Bind_1987; acetyl-CoA carboxylase biotin carboxyl carrier protein: Bind_1339.
2. Malonyl-CoA <=> Malonyl-[acyl-carrier protein]. Malonyl-CoA + Acyl-carrier protein <=> CoA + Malonyl-[acyl-carrier protein] (R01626, EC 2.3.1.39). Catalysed by [acyl-carrier-protein] S-malonyltransferase: Bind_2300.
3. From the substrate of step 1: Acetyl-CoA <=> Acetyl-[acyl-carrier protein]. Reaction R01624. No gene is listed for this step.
4. Acetyl-[acyl-carrier protein] + Malonyl-[acyl-carrier protein] <=> Acetoacetyl-[acp]. Reaction R04355 (Bind_0332, Bind_2297, Bind_2560), as in step 1 of reaction sequence 1.
* Alternative to steps 3-4: Acetyl-CoA + Malonyl-[acyl-carrier protein] <=> Acetoacetyl-[acp]. Acetyl-CoA + Malonyl-[acyl-carrier protein] <=> Acetoacetyl-[acp] + CoA + CO2 (R10707, EC 2.3.1.180). Catalysed by 3-oxoacyl-[acyl-carrier-protein] synthase III: Bind_3017, Bind_3379.

Reaction sequence 29:
1. D-Glucose 1-phosphate <=> dTDP-glucose. dTTP + D-Glucose 1-phosphate <=> Diphosphate + dTDP-glucose (R02328, EC 2.7.7.24). Catalysed by glucose-1-phosphate thymidylyltransferase: Bind_0210.
2. dTDP-glucose <=> dTDP-4-oxo-6-deoxy-D-glucose. dTDP-glucose <=> dTDP-4-oxo-6-deoxy-D-glucose + H2O (R06513, EC 4.2.1.46). Catalysed by dTDP-glucose 4,6-dehydratase: Bind_3502.
3. dTDP-4-oxo-6-deoxy-D-glucose <=> dTDP-4-dehydro-beta-L-rhamnose (R06514, EC 5.1.3.13). Catalysed by dTDP-4-dehydrorhamnose 3,5-epimerase: Bind_3503.
4. dTDP-4-dehydro-beta-L-rhamnose <=> dTDP-L-rhamnose. dTDP-L-rhamnose + NADP+ <=> dTDP-4-dehydro-beta-L-rhamnose + NADPH + H+ (R02777, EC 1.1.1.133). Catalysed by dTDP-4-dehydrorhamnose reductase: Bind_3501.

Reaction sequence 30:
1. Octanoyl-[acp] <=> [Lipoyl-carrier protein E2]-N6-octanoyl-L-lysine. Octanoyl-[acp] + Lipoyl-carrier protein E2 <=> [Lipoyl-carrier protein E2]-N6-octanoyl-L-lysine + Acyl-carrier protein (R12427, EC 2.3.1.181). Catalysed by lipoyl(octanoyl) transferase: Bind_1621.
2. [Lipoyl-carrier protein E2]-N6-octanoyl-L-lysine <=> Enzyme N6-(dihydrolipoyl)lysine. [Lipoyl-carrier protein E2]-N6-octanoyl-L-lysine + [Fe-S] cluster scaffold protein carrying a [4Fe-4S]2+ cluster + 2 S-Adenosyl-L-methionine + 2 Reduced [2Fe-2S] ferredoxin + 8 H+ <=> Enzyme N6-(dihydrolipoyl)lysine + [Fe-S] cluster scaffold protein + 2 Hydrogen sulfide + 4 Fe2+ + 2 L-Methionine + 2 5'-Deoxyadenosine + 2 Oxidized [2Fe-2S] ferredoxin (R12423, EC 2.8.1.8). Catalysed by lipoyl synthase: Bind_1509.
3. From the substrate of step 1: Octanoyl-[acp] <=> [Glycine cleavage system H]-N6-octanoyl-L-lysine. Octanoyl-[acp] + Glycine cleavage system H <=> [Glycine cleavage system H]-N6-octanoyl-L-lysine + Acyl-carrier protein (R12428, EC 2.3.1.181). Catalysed by lipoyl(octanoyl) transferase: Bind_1621.
4. [Glycine cleavage system H]-N6-octanoyl-L-lysine <=> Dihydrolipoylprotein. [Glycine cleavage system H]-N6-octanoyl-L-lysine + [Fe-S] cluster scaffold protein carrying a [4Fe-4S]2+ cluster + 2 S-Adenosyl-L-methionine + 2 Reduced [2Fe-2S] ferredoxin + 8 H+ <=> Dihydrolipoylprotein + [Fe-S] cluster scaffold protein + 2 Hydrogen sulfide + 4 Fe2+ + 2 L-Methionine + 2 5'-Deoxyadenosine + 2 Oxidized [2Fe-2S] ferredoxin (R12424, EC 2.8.1.8). Catalysed by lipoyl synthase: Bind_1509.

Reaction sequence 31:
1. 3-Phospho-D-glycerate <=> 3-Phosphonooxypyruvate. 3-Phospho-D-glycerate + NAD+ <=> 3-Phosphonooxypyruvate + NADH + H+ (R01513, EC 1.1.1.95). Catalysed by D-3-phosphoglycerate dehydrogenase / 2-oxoglutarate reductase: Bind_1269, Bind_2829.
2. 3-Phosphonooxypyruvate <=> O-Phospho-L-serine. O-Phospho-L-serine + 2-Oxoglutarate <=> 3-Phosphonooxypyruvate + L-Glutamate (R04173, EC 2.6.1.52). Catalysed by phosphoserine aminotransferase: Bind_1270.
3. O-Phospho-L-serine <=> L-Serine. O-Phospho-L-serine + H2O <=> L-Serine + Orthophosphate (R00582, EC 3.1.3.3). Catalysed by phosphoserine phosphatase: Bind_3139.

Reaction sequence 32:
1. L-Glutamate <=> L-Glutamyl 5-phosphate. ATP + L-Glutamate <=> ADP + L-Glutamyl 5-phosphate (R00239, EC 2.7.2.11). Catalysed by glutamate 5-kinase: Bind_0414.
2. L-Glutamyl 5-phosphate <=> L-Glutamate 5-semialdehyde. L-Glutamate 5-semialdehyde + Orthophosphate + NADP+ <=> L-Glutamyl 5-phosphate + NADPH + H+ (R03313, EC 1.2.1.41). Catalysed by glutamate-5-semialdehyde dehydrogenase: Bind_0413.
3. L-Glutamate 5-semialdehyde <=> (S)-1-Pyrroline-5-carboxylate. L-Glutamate 5-semialdehyde <=> (S)-1-Pyrroline-5-carboxylate + H2O (R03314). Non-enzymatic.
4. (S)-1-Pyrroline-5-carboxylate <=> L-Proline. L-Proline + NADP+ <=> (S)-1-Pyrroline-5-carboxylate + NADPH + H+ (R01251, EC 1.5.1.2). Catalysed by pyrroline-5-carboxylate reductase: Bind_1258.

Reaction sequence 33:
1. Propanoyl-CoA <=> (S)-Methylmalonyl-CoA. ATP + Propanoyl-CoA + HCO3- <=> ADP + Orthophosphate + (S)-Methylmalonyl-CoA (R01859, EC 6.4.1.3). Catalysed by propionyl-CoA carboxylase alpha subunit: Bind_1318; propionyl-CoA carboxylase beta subunit: Bind_1317.
2. (S)-Methylmalonyl-CoA <=> (R)-Methylmalonyl-CoA. (R)-Methylmalonyl-CoA <=> (S)-Methylmalonyl-CoA (R02765, EC 5.1.99.1). Catalysed by methylmalonyl-CoA/ethylmalonyl-CoA epimerase: Bind_2198.
3. (R)-Methylmalonyl-CoA <=> Succinyl-CoA (R00833, EC 5.4.99.2). Catalysed by methylmalonyl-CoA mutase: Bind_2199, Bind_2200.

Reaction sequence 34:
1. alpha-D-Glucose <=> alpha-D-Glucose 6-phosphate. ATP + alpha-D-Glucose <=> ADP + alpha-D-Glucose 6-phosphate (R01786, EC 2.7.1.2). Catalysed by glucokinase: Bind_2915, Bind_3293.
2. alpha-D-Glucose 6-phosphate <=> D-Glucose 1-phosphate. D-Glucose 1-phosphate <=> alpha-D-Glucose 6-phosphate (R00959, EC 5.4.2.2). Catalysed by phosphomannomutase / phosphoglucomutase: Bind_3580.
3. D-Glucose 1-phosphate <=> UDP-glucose. UTP + D-Glucose 1-phosphate <=> Diphosphate + UDP-glucose (R00289, EC 2.7.7.9). Catalysed by UTP--glucose-1-phosphate uridylyltransferase: Bind_0435.

Reaction sequence 35:
1. Phosphatidylethanolamine <=> Phosphatidyl-N-methylethanolamine. S-Adenosyl-L-methionine + Phosphatidylethanolamine <=> S-Adenosyl-L-homocysteine + Phosphatidyl-N-methylethanolamine (R02056, EC 2.1.1.17). Catalysed by phosphatidylethanolamine/phosphatidyl-N-methylethanolamine N-methyltransferase: Bind_0130, Bind_3036.
2. Phosphatidyl-N-methylethanolamine <=> Phosphatidyl-N-dimethylethanolamine. S-Adenosyl-L-methionine + Phosphatidyl-N-methylethanolamine <=> S-Adenosyl-L-homocysteine + Phosphatidyl-N-dimethylethanolamine (R03424, EC 2.1.1.71). Catalysed by phosphatidylethanolamine/phosphatidyl-N-methylethanolamine N-methyltransferase: Bind_0130, Bind_3036.
3. Phosphatidyl-N-dimethylethanolamine <=> Phosphatidylcholine. S-Adenosyl-L-methionine + Phosphatidyl-N-dimethylethanolamine <=> S-Adenosyl-L-homocysteine + Phosphatidylcholine (R01320, EC 2.1.1.71). Catalysed by phosphatidylethanolamine/phosphatidyl-N-methylethanolamine N-methyltransferase: Bind_0130, Bind_3036.

Reaction sequence 36:
1. Phosphatidate <=> CDP-diacylglycerol. CTP + Phosphatidate <=> Diphosphate + CDP-diacylglycerol (R01799, EC 2.7.7.41). Catalysed by phosphatidate cytidylyltransferase: Bind_0298.
2. CDP-diacylglycerol <=> Phosphatidylserine. CDP-diacylglycerol + L-Serine <=> CMP + Phosphatidylserine (R01800, EC 2.7.8.8). Catalysed by CDP-diacylglycerol---serine O-phosphatidyltransferase: Bind_1678.
3. Phosphatidylserine <=> Phosphatidylethanolamine. Phosphatidylserine <=> Phosphatidylethanolamine + CO2 (R02055, EC 4.1.1.65). Catalysed by phosphatidylserine decarboxylase: Bind_1679.

Reaction sequence 37:
1. D-Fructose 6-phosphate <=> D-Mannose 6-phosphate. D-Mannose 6-phosphate <=> D-Fructose 6-phosphate (R00772, EC 5.3.1.8). Catalysed by mannose-1-phosphate guanylyltransferase / mannose-6-phosphate isomerase: Bind_1192, Bind_2642.
2. D-Mannose 6-phosphate <=> D-Mannose 1-phosphate (R01818, EC 5.4.2.8). Catalysed by phosphomannomutase / phosphoglucomutase: Bind_3580.
3. D-Mannose 1-phosphate <=> GDP-mannose. GTP + D-Mannose 1-phosphate <=> Diphosphate + GDP-mannose (R00885, EC 2.7.7.13). Catalysed by mannose-1-phosphate guanylyltransferase / mannose-6-phosphate isomerase: Bind_1192, Bind_2642.

Reaction sequence 38:
1. L-Serine <=> O-Acetyl-L-serine. L-Serine + Acetyl-CoA <=> O-Acetyl-L-serine + CoA (R00586, EC 2.3.1.30). Catalysed by serine O-acetyltransferase: Bind_0211, Bind_0926.
2. O-Acetyl-L-serine + Hydrogen sulfide <=> L-Cysteine. O-Acetyl-L-serine + Hydrogen sulfide <=> L-Cysteine + Acetate (R00897, EC 2.5.1.47). Catalysed by cysteine synthase: Bind_0213, Bind_1220.

Reaction sequence 39:
1. L-Arginine <=> L-Ornithine. L-Arginine + H2O <=> L-Ornithine + Urea (R00551, EC 3.5.3.1). Catalysed by arginase: Bind_2813.
2. L-Ornithine <=> Putrescine. L-Ornithine <=> Putrescine + CO2 (R00670, EC 4.1.1.17). Catalysed by ornithine decarboxylase: Bind_0928, Bind_1080.

Reaction sequence 40:
1. L-Glutamate <=> gamma-L-Glutamyl-L-cysteine. ATP + L-Glutamate + L-Cysteine <=> ADP + Orthophosphate + gamma-L-Glutamyl-L-cysteine (R00894, EC 6.3.2.2). Catalysed by glutamate---cysteine ligase: Bind_2251.
2. gamma-L-Glutamyl-L-cysteine <=> Glutathione. ATP + gamma-L-Glutamyl-L-cysteine + Glycine <=> ADP + Orthophosphate + Glutathione (R00497, EC 6.3.2.3). Catalysed by glutathione synthase: Bind_3126.

Reaction sequence 41:
1. Acetyl-CoA <=> Acetyl phosphate. Acetyl-CoA + Orthophosphate <=> CoA + Acetyl phosphate (R00230, EC 2.3.1.8). Catalysed by phosphate acetyltransferase: Bind_0200, Bind_2202, Bind_2453.
2. Acetyl phosphate <=> Acetate. ATP + Acetate <=> ADP + Acetyl phosphate (R00315, EC 2.7.2.1). Catalysed by acetate kinase: Bind_0199.

Reaction sequence 42:
1. (S)-Malate <=> Pyruvate + CO2. (S)-Malate + NADP+ <=> Pyruvate + CO2 + NADPH + H+ (R00216, EC 1.1.1.40). Catalysed by malate dehydrogenase (oxaloacetate-decarboxylating)(NADP+): Bind_2063.
2. Pyruvate <=> Phosphoenolpyruvate. ATP + Pyruvate + Orthophosphate <=> AMP + Phosphoenolpyruvate + Diphosphate (R00206, EC 2.7.9.1). Catalysed by pyruvate, orthophosphate dikinase: Bind_1809, Bind_3095.

The pathway described above: Metabolic pathways - Beijerinckia indica
KEGG pathway bid01100
